One subsystem of Path2Models BMID000000140933, a genome-scale metabolic model of Mycobacterium tuberculosis (strain F11): 22 reactions and 60 genes.
The model assigns no subsystems; reactions are grouped by the KEGG pathway of their KEGG reaction, so a group may be only a fragment of its pathway. Arrows are two-way because the pipeline did not curate directions.

reaction | equation | compartment | EC | gene rule | PMID
Acetyl-CoA:acetyl-CoA C-acetyltransferase | CoA + acetoacetyl-CoA(4-) ⇌ 2 acetyl-CoA(4-) | intracellular | 2.3.1.16, 2.3.1.9 | TBFG_10246 or TBFG_10876 or TBFG_10932 or TBFG_11092 or TBFG_11158 or TBFG_11355 or TBFG_11895 or TBFG_13556 or TBFG_13579 or TBFG_13589 | -
3-Oxopropanoate:NAD+ oxidoreductase (decarboxylating, CoA-acetylating) | CoA + 3-oxopropanoate + NAD(+) ⇌ NADH(2-) + CO(2) + acetyl-CoA(4-) | intracellular | 1.2.1.-, 1.2.1.18, 1.2.1.27 | TBFG_10767 or MetaCyc_GH7I_775_MONOMER | -
3-Oxopropanoate:NADP+ oxidoreductase (decarboxylating, CoA-acetylating) | CO(2) + acetyl-CoA(4-) + NADPH ⇌ CoA + 3-oxopropanoate + NADP(+) | intracellular | 1.2.1.-, 1.2.1.18 | TBFG_10767 | -
beta-alanine:2-oxoglutarate aminotransferase | 3-oxopropanoate + L-glutamate ⇌ beta-alanine zwitterion + 2-oxoglutarate | intracellular | 2.6.1.19, 2.6.1.55 | TBFG_12609 or MetaCyc_GH7I_2634_MONOMER | -
L-Alanine:3-oxopropanoate aminotransferase | 3-oxopropanoate + L-alanine zwitterion ⇌ beta-alanine zwitterion + pyruvate | intracellular | 2.6.1.18 | TBFG_12609 | -
3-oxopropanoate:NADP+ oxidoreductase (CoA-malonylating) | H(+) + malonyl-CoA(5-) + NADPH ⇌ CoA + 3-oxopropanoate + NADP(+) | intracellular | 1.2.1.-, 1.2.1.18, 1.2.1.75 | TBFG_10767 | -
Acetyl-CoA:carbon-dioxide ligase (ADP-forming) | H(+) + malonyl-CoA(5-) + ADP + phosphate ⇌ acetyl-CoA(4-) + ATP + bicarbonate | intracellular | 6.4.1.2 | TBFG_10922 or TBFG_12523 or TBFG_13314 | -
Propanoyl-CoA:carbon-dioxide ligase (ADP-forming) | H(+) + (S)-methylmalonyl-CoA(5-) + ADP + phosphate ⇌ ATP + bicarbonate + propionyl-CoA(4-) | intracellular | 6.4.1.3 | TBFG_10991 or TBFG_13309 | -
(S)-Methylmalonate semialdehyde:NAD+ oxidoreductase (CoA-propanoylating) | CoA + NAD(+) + (S)-methylmalonate semialdehyde ⇌ NADH(2-) + CO(2) + propionyl-CoA(4-) | intracellular | 1.2.1.27 | TBFG_10767 | -
3-Oxopropanoate:NAD+ oxidoreductase (decarboxylating, CoA-acetylating) | H(+) + NADH(2-) + (R)-methylmalonyl-CoA(5-) ⇌ CoA + NAD(+) + (S)-methylmalonate semialdehyde | intracellular | 1.2.1.18 | TBFG_10767 | -
Propane-1,3-diol:NAD+ 1-oxidoreductase | H(+) + NADH(2-) + propanal ⇌ propan-1-ol + NAD(+) | intracellular | 1.1.1.1, 1.1.1.202 | MetaCyc_GH7I_1910_MONOMER or MetaCyc_GH7I_3135_MONOMER | -
propanoyl-CoA:phosphate propanoyltransferase | CoA + propanoyl phosphate ⇌ propionyl-CoA(4-) + phosphate | intracellular | 2.3.1.8, 2.3.1.n10 | TBFG_10413 | -
Propionyladenylate:CoA propionyltransferase | H(+) + AMP + propionyl-CoA(4-) ⇌ CoA + propanoyl-AMP(1-) | intracellular | 6.2.1.1, 6.2.1.17 | TBFG_13698 | -
ATP:propanoate adenylyltransferase | H(+) + ATP + propionate ⇌ diphosphate(3-) + propanoyl-AMP(1-) | intracellular | 2.8.3.1, 6.2.1.1, 6.2.1.17 | TBFG_13698 | -
Propanoyl-CoA:(acceptor) 2,3-oxidoreductase | Electron-transferring flavoprotein + propionyl-CoA(4-) ⇌ a reduced electron-transfer flavoprotein + acryloyl-CoA(4-) | intracellular | 1.3.8.7, 1.3.99.3 | TBFG_10132 or TBFG_10155 or TBFG_10233 or TBFG_10993 or TBFG_13161 | -
3-Hydroxypropionyl-CoA hydro-lyase | H2O + acryloyl-CoA(4-) ⇌ 3-hydroxypropanoyl-CoA(4-) | intracellular | 4.2.1.116, 4.2.1.17 | TBFG_10224 or TBFG_10462 or TBFG_10643 or TBFG_10687 or TBFG_10689 or TBFG_10877 or TBFG_10923 or TBFG_10989 or TBFG_11088 or TBFG_11089 or TBFG_11164 or TBFG_11165 or TBFG_11500 or TBFG_11964 or TBFG_12507 or TBFG_12694 or TBFG_12846 or TBFG_13055 or TBFG_13409 or TBFG_13410 or TBFG_13549 or TBFG_13583 or TBFG_13808 | -
R03158 | H(+) + CoA + 3-hydroxypropanoate ⇌ 3-hydroxypropanoyl-CoA(4-) + H2O | intracellular | 3.1.2.4 | TBFG_10869 or TBFG_11582 or TBFG_13546 | -
2-Hydroxybutane-1,2,3-tricarboxylate hydro-lyase | (2R,3S)-2-methylcitrate ⇌ (Z)-but-2-ene-1,2,3-tricarboxylate + H2O | intracellular | 4.2.1.79 | TBFG_11153 | -
ATP:propanoate phosphotransferase | ATP + propionate ⇌ propanoyl phosphate + ADP | intracellular | 2.7.2.1, 2.7.2.15 | TBFG_10414 | -
Succinate:CoA ligase (ADP-forming) | ADP + phosphate + succinyl-CoA(5-) ⇌ CoA + succinate(2-) + ATP | intracellular | 6.2.1.4, 6.2.1.5 | TBFG_10969 or TBFG_10970 | -
Succinate:CoA ligase (GDP-forming) | H(+) + CoA + succinate(2-) + GTP ⇌ GDP(2-) + phosphate + succinyl-CoA(5-) | intracellular | 6.2.1.4 | TBFG_10969 or TBFG_10970 | -
(R)-Methylmalonyl-CoA CoA-carbonylmutase | succinyl-CoA(5-) ⇌ (R)-methylmalonyl-CoA(5-) | intracellular | 5.4.99.2 | TBFG_11522 or TBFG_11523 | -

Subsystem: Propanoate metabolism